Lactococcus_lactis_MG1363 (cnapy-org/metabolic-pathway-maps), a genome-scale metabolic model of Lactococcus lactis: subsystems with one or two reactions (part 3 of 4)

GENE ASSOCIATION: ( llmg 1896 and llmg 1897 and llmg 1898 and llmg 1899 and llmg 1900 and llmg 1901 )PROTEIN CLASS: PROTEIN ASSOCIATION: Pst
1. diphosphate transport in via ABC system
   Diphosphate [extra_organism] + H2O [cytosol] + ATP [cytosol] -> Diphosphate [cytosol] + Phosphate [cytosol] + ADP [cytosol] + H [cytosol]
   Genes: llmg_1896 and llmg_1897 and llmg_1898 and llmg_1899 and llmg_1900 and llmg_1901

GENE ASSOCIATION: llmg 1906PROTEIN CLASS: 6.1.1.7PROTEIN ASSOCIATION: AlaS
1. Alanyl tRNA synthetase, EC 6.1.1.7
   L Alanine + ATP + tRNA Ala -> Diphosphate + L Alanyl tRNA Ala + H + AMP  (cytosol)
   Genes: llmg_1906

GENE ASSOCIATION: llmg 2448PROTEIN CLASS: 5.3.1.9PROTEIN ASSOCIATION: Pgi
1. Glucose 6 phosphate isomerase, EC 5.1.3.15, 5.3.1.9
   D Glucose 6 phosphate <-> beta D glucose 6 phosphate  (cytosol)
   Genes: llmg_2448

GENE ASSOCIATION: llmg 2201PROTEIN CLASS: 6.3.4.4PROTEIN ASSOCIATION: PurA
1. adenylosuccinate synthetase, EC 6.3.4.4
   L Aspartate + IMP + GTP -> Phosphate + GDP + N6 1 2 Dicarboxyethyl AMP + 2 H  (cytosol)
   Genes: llmg_2201

GENE ASSOCIATION: llmg 2017PROTEIN CLASS: 6.1.1.22PROTEIN ASSOCIATION: AsnS
1. Asparaginyl tRNA synthetase, EC 6.1.1.22
   L Asparagine + tRNA Asn + ATP -> Diphosphate + L Asparaginyl tRNA Asn + H + AMP  (cytosol)
   Genes: llmg_2017

GENE ASSOCIATION: llmg 0441PROTEIN CLASS: 3.2.1.86PROTEIN ASSOCIATION: BglA1
1. Salicin 6 phosphate glucohydrolase, EC 3.2.1.86
   H2O + Salicin 6 phosphate -> D Glucose 6 phosphate + 2 Hydroxymethyl phenol  (cytosol)
   Genes: llmg_0441

GENE ASSOCIATION: llmg 1756PROTEIN CLASS: 2.6.1.11PROTEIN ASSOCIATION: ArgD
1. acetylornithine transaminase, EC 2.6.1.11
   N2 Acetyl L ornithine + 2 Oxoglutarate <-> L Glutamate + N Acetyl L glutamate 5 semialdehyde  (cytosol)
   Genes: llmg_1756

Tyrosine  Tryptophan  and Phenylalanine MetabolismGENE ASSOCIATION: llmg 1939PROTEIN CLASS: 1.1.1.25PROTEIN ASSOCIATION: AroE
1. shikimate dehdrogenase
   Nicotinamide adenine dinucleotide phosphate reduced + H + 3 Dehydroshikimate <-> NADP+ + Shikimate  (cytosol)
   Genes: llmg_1939

Tyrosine  Tryptophan  and Phenylalanine MetabolismGENE ASSOCIATION: llmg 0782PROTEIN CLASS: 4.2.1.10PROTEIN ASSOCIATION: AroD
1. 3 dehydroquinate dehydratase
   3 Dehydroquinate <-> H2O + 3 Dehydroshikimate  (cytosol)
   Genes: llmg_0782

GENE ASSOCIATION: llmg 2236PROTEIN CLASS: 5.1.3.3PROTEIN ASSOCIATION: GalM
1. aldose 1 epimerase
   D Galactose <-> alpha D galactose  (cytosol)
   Genes: llmg_2236

GENE ASSOCIATION: ( llmg 1219 and llmg 1220 and llmg 1221 and llmg 1222 )PROTEIN CLASS: 6.3.2.16PROTEIN ASSOCIATION: ( DltA and DltB and DltC and DltD )
1. D Alanine lipoteichoic acid ligase
   6 D Alanine + 0.01 Lipoteichoic acid n16 Lactis specific + 6 ATP -> 6 Phosphate + 6 ADP + 0.01 Lipoteichoic acid n16 with 038 ala substitutions  (cytosol)
   Genes: llmg_1219 and llmg_1220 and llmg_1221 and llmg_1222

GENE ASSOCIATION: ( llmg 1309 or ( llmg 1278 or llmg 1279 or llmg 1276 ) )PROTEIN CLASS: 4.1.3.18PROTEIN ASSOCIATION: ( AlsS ) or ( IlvA )
1. acetolactate synthase Also catalyzes ACHBS, EC 2.2.1.6
   2 Pyruvate + H -> S 2 Acetolactate + CO2  (cytosol)
   Genes: llmg_1309 or (llmg_1278 or llmg_1279 or llmg_1276)

GENE ASSOCIATION: llmg 0741PROTEIN CLASS: 3.2.1.93PROTEIN ASSOCIATION: TreA
1. trehalose 6 phosphate hydrolase, EC 3.2.1.122, 3.2.1.93
   H2O + alpha alpha Trehalose 6 phosphate -> D Glucose 6 phosphate + D Glucose  (cytosol)
   Genes: llmg_0741

Amino Acid MetabolismGENE ASSOCIATION: llmg 1938PROTEIN CLASS: 4.2.3.4PROTEIN ASSOCIATION: AroB
1. 3 dehydroquinate synthase, EC 4.2.3.4
   2 Dehydro 3 deoxy D arabino heptonate 7 phosphate -> Phosphate + 3 Dehydroquinate  (cytosol)
   Genes: llmg_1938

GENE ASSOCIATION: ( llmg 0382 or llmg 0113 )PROTEIN CLASS: 2.7.6.5PROTEIN ASSOCIATION: ( Llmg 0382 ) or ( RelA )
1. GTP diphosphokinase, EC 2.7.6.5
   ATP + GTP -> Guanosine 3 diphosphate 5 triphosphate + H + AMP  (cytosol)
   Genes: llmg_0382 or llmg_0113

Cplx CarbGENE ASSOCIATION: ( llmg 1465 or llmg 1989 )PROTEIN CLASS: 6.3.2.7PROTEIN ASSOCIATION: ( MurC2 ) or ( MurE )
1. UDP N acetylmuramoyl L alanyl D glutamate lysine synthetase alpha glutamate, EC 6.3.2.7
   L Lysine + UDP N acetylmuramoyl L alanyl D glutamate + ATP -> Phosphate + UDP N acetylmuramoyl L alanyl D glutamyl L lysine + ADP + 2 H  (cytosol)
   Genes: llmg_1465 or llmg_1989

GENE ASSOCIATION: llmg 0858PROTEIN CLASS: 1.1.1.57PROTEIN ASSOCIATION: UxuB
1. Mannonate oxidoreductase, EC 1.1.1.57
   D Mannonate + NAD+ <-> H + Nicotinamide adenine dinucleotide reduced + D Fructuronate  (cytosol)
   Genes: llmg_0858

GENE ASSOCIATION: ( llmg 0974 and llmg 0975 and llmg 0976 )PROTEIN CLASS: 6.3.5.3PROTEIN ASSOCIATION: PurLQS
1. phosphoribosylformylglycinamidine synthase, EC 6.3.5.3
   N2 Formyl N1 5 phospho D ribosyl glycinamide + L Glutamine + H2O + ATP -> L Glutamate + 2 Formamido N1 5 phospho D ribosyl acetamidine + ADP + Phosphate + 2 H  (cytosol)
   Genes: llmg_0974 and llmg_0975 and llmg_0976

GENE ASSOCIATION: ( llmg 1945 and llmg 1946 and llmg 1947 and llmg 1948 and llmg 1949 and llmg 1950 and llmg 1951 and llmg 1952 )PROTEIN CLASS: 3.6.3.14PROTEIN ASSOCIATION: AtpABCDEFGHI
1. ATP synthase three protons for one ATP
   Phosphate [cytosol] + ADP [cytosol] + 3 H [extra_organism] <-> H2O [cytosol] + ATP [cytosol] + 2 H [cytosol]
   Genes: llmg_1945 and llmg_1946 and llmg_1947 and llmg_1948 and llmg_1949 and llmg_1950 and llmg_1951 and llmg_1952

GENE ASSOCIATION: llmg 1678PROTEIN CLASS: 2.7.8.13PROTEIN ASSOCIATION: MraY
1. phospho N acetylmuramoyl pentapeptide transferase alpha glutamate, EC 2.7.8.13
   Undecaprenyl phosphate + UDP N acetylmuramoyl L alanyl D glutamyl L lysyl D alanyl D alanine -> Undecaprenyl diphospho N acetylmuramoyl L alanyl D glutamyl L lysyl D alanyl D alanine + UMP  (cytosol)
   Genes: llmg_1678

GENE ASSOCIATION: llmg 1854PROTEIN CLASS: 3.1.3.1PROTEIN ASSOCIATION: APL
1. alkaline phosphatase, EC 3.1.3, 3.1.3.1, 3.1.3.2
   H2O + Dihydroxyacetone phosphate -> Phosphate + Dihydroxyacetone  (cytosol)
   Genes: llmg_1854

GENE ASSOCIATION: llmg 2053PROTEIN CLASS: 6.1.1.5PROTEIN ASSOCIATION: IleS
1. Isoleucyl tRNA synthetase, EC 6.1.1.5
   L Isoleucine + ATP + tRNA Ile -> Diphosphate + L Isoleucyl tRNA Ile + H + AMP  (cytosol)
   Genes: llmg_2053

GENE ASSOCIATION: llmg 0732PROTEIN CLASS: 2.7.4.14PROTEIN ASSOCIATION: Cmk
1. cytidylate kinase CMP, EC 2.7.4.14, 2.7.4.25
   ATP + CMP <-> ADP + CDP  (cytosol)
   Genes: llmg_0732
2. cytidylate kinase dCMP, EC 2.7.4.13, 2.7.4.14, 2.7.4.25
   ATP + dCMP <-> ADP + dCDP  (cytosol)
   Genes: llmg_0732

TransportGENE ASSOCIATION: llmg 0891PROTEIN CLASS: PROTEIN ASSOCIATION: PyrP
1. uracil transport in via proton symport
   H [extra_organism] + Uracil [extra_organism] -> H [cytosol] + Uracil [cytosol]
   Genes: llmg_0891

GENE ASSOCIATION: llmg 0762PROTEIN CLASS: 2.7.1.74PROTEIN ASSOCIATION: Udk
1. deoxycytidine kinase
   ATP + Deoxycytidine <-> ADP + H + dCMP  (cytosol)
   Genes: llmg_0762

TransportGENE ASSOCIATION: ( ( llmg 0126 and llmg 0127 ) or ( llmg 0126 and llmg 0127 ) )PROTEIN CLASS: PROTEIN ASSOCIATION: ( Hpr and PtsI ) or ( Hpr and PtsI )
1. N Acetyl D glucosamine transport via PEPPyr PTS
   N Acetyl D glucosamine [extra_organism] + Phosphoenolpyruvate [cytosol] -> Pyruvate [cytosol] + N Acetyl D glucosamine 6 phosphate [cytosol]
   Genes: (llmg_0126 and llmg_0127) or (llmg_0126 and llmg_0127)

Amino Acid MetabolismGENE ASSOCIATION: llmg 2387PROTEIN CLASS: 4.2.3.1PROTEIN ASSOCIATION: ThrC
1. threonine synthase, EC 4.2.3.1
   H2O + O Phospho L homoserine -> L Threonine + Phosphate  (cytosol)
   Genes: llmg_2387

GENE ASSOCIATION: llmg 2077PROTEIN CLASS: 1.5.1.2PROTEIN ASSOCIATION: ProC
1. pyrroline 5 carboxylate reductase, EC 1.5.1.2
   1 Pyrroline 5 carboxylate + 2 H + Nicotinamide adenine dinucleotide phosphate reduced -> L Proline + NADP+  (cytosol)
   Genes: llmg_2077

GENE ASSOCIATION: llmg 0563PROTEIN CLASS: 4.1.2.5PROTEIN ASSOCIATION: GlyA
1. threonine aldolase, EC 4.1.2.48, 4.1.2.5
   L Threonine <-> Acetaldehyde + Glycine  (cytosol)
   Genes: llmg_0563

GENE ASSOCIATION: llmg 1098PROTEIN CLASS: 1.1.99.5PROTEIN ASSOCIATION: GlpD
1. glycerol 3 phosphate dehydrogenase menaquinone 7
   sn Glycerol 3 phosphate + Menaquinone 7 -> Menaquinol 7 + Dihydroxyacetone phosphate  (cytosol)
   Genes: llmg_1098
2. glycerol 3 phosphate dehydrogenase FAD
   sn Glycerol 3 phosphate + FAD <-> FADH2 + Dihydroxyacetone phosphate  (cytosol)
   Genes: llmg_1098

GENE ASSOCIATION: llmg 1114PROTEIN CLASS: 1.1.1.94PROTEIN ASSOCIATION: GpsA
1. glycerol 3 phosphate dehydrogenase NADP, EC 1.1.1.94
   sn Glycerol 3 phosphate + NADP+ <-> Nicotinamide adenine dinucleotide phosphate reduced + H + Dihydroxyacetone phosphate  (cytosol)
   Genes: llmg_1114
2. glycerol 3 phosphate dehydrogenase NAD, EC 1.1.1.8, 1.1.1.94
   sn Glycerol 3 phosphate + NAD+ <-> H + Dihydroxyacetone phosphate + Nicotinamide adenine dinucleotide reduced  (cytosol)
   Genes: llmg_1114

Folate MetabolismGENE ASSOCIATION: llmg 1342PROTEIN CLASS: 1.5.1.3PROTEIN ASSOCIATION: DfrA
1. dihydrofolate reductase
   NADP+ + 7 8 Dihydrofolate <-> Nicotinamide adenine dinucleotide phosphate reduced + Folate  (cytosol)
   Genes: llmg_1342
2. dihydrofolate reductase, EC 1.5.1.3
   Nicotinamide adenine dinucleotide phosphate reduced + H + 7 8 Dihydrofolate <-> NADP+ + 5 6 7 8 Tetrahydrofolate  (cytosol)
   Genes: llmg_1342

GENE ASSOCIATION: llmg 0559PROTEIN CLASS: 1.5.1.30PROTEIN ASSOCIATION: NfrA
1. flavin reductase, EC 1.5.1.30, 1.5.1.41
   Nicotinamide adenine dinucleotide phosphate reduced + H + Riboflavin -> Reduced riboflavin + NADP+  (cytosol)
   Genes: llmg_0559

GENE ASSOCIATION: llmg 0749PROTEIN CLASS: PROTEIN ASSOCIATION: DxsB
1. 1 deoxy D xylulose 5 phosphate synthase, EC 2.2.1.7
   Pyruvate + H + Glyceraldehyde 3 phosphate -> 1 deoxy D xylulose 5 phosphate + CO2  (cytosol)
   Genes: llmg_0749

GENE ASSOCIATION: llmg 1113PROTEIN CLASS: 2.7.7.9PROTEIN ASSOCIATION: GalU
1. UTP glucose 1 phosphate uridylyltransferase
   UTP + H + D Glucose 1 phosphate <-> Diphosphate + UDPglucose  (cytosol)
   Genes: llmg_1113

GENE ASSOCIATION: llmg 2234PROTEIN CLASS: 2.7.7.10PROTEIN ASSOCIATION: GalT
1. galactose 1 phosphate uridylyltransferase, EC 2.7.7.10, 2.7.7.64
   alpha D Galactose 1 phosphate + UTP + H <-> UDPgalactose + Diphosphate  (cytosol)
   Genes: llmg_2234

Carbohydrate MetabolismGENE ASSOCIATION: llmg 0210PROTEIN CLASS: 1.1.1.133PROTEIN ASSOCIATION: RfbD
1. dTDP 4 dehydrorhamnose reductase, EC 1.1.1.133
   dTDP 6 deoxy L mannose + NADP+ <-> Nicotinamide adenine dinucleotide phosphate reduced + H + dTDP 4 dehydro 6 deoxy L mannose  (cytosol)
   Genes: llmg_0210

GENE ASSOCIATION: llmg 0387PROTEIN CLASS: 1.3.99.1PROTEIN ASSOCIATION: Llmg 0387
1. succinate dehydrogenase, EC 1.3.5.1
   FAD + Succinate <-> FADH2 + Fumarate  (cytosol)
   Genes: llmg_0387

Transport  ExtracellularGENE ASSOCIATION: ( llmg 2477 or llmg 0386 )PROTEIN CLASS: PROTEIN ASSOCIATION: LysP
1. L lysine transport inout via proton symport
   L Lysine [extra_organism] + H [extra_organism] <-> L Lysine [cytosol] + H [cytosol]
   Genes: llmg_2477 or llmg_0386

GENE ASSOCIATION: llmg 2155PROTEIN CLASS: 2.7.4.8PROTEIN ASSOCIATION: Gmk1
1. guanylate kinase GMPATP, EC 2.7.4.8
   GMP + ATP <-> ADP + GDP  (cytosol)
   Genes: llmg_2155
2. guanylate kinase GMPdATP, EC 2.7.4.8
   GMP + dATP <-> dADP + GDP  (cytosol)
   Genes: llmg_2155

GENE ASSOCIATION: llmg 2346PROTEIN CLASS: PROTEIN ASSOCIATION: GmhA
1. sedoheptulose 7 phosphate isomerase, EC 5.3.1.28
   Sedoheptulose 7 phosphate <-> D Glycero D manno heptose 7 phosphate  (cytosol)
   Genes: llmg_2346

Cell Envelope BiosynthesisGENE ASSOCIATION: llmg 0207PROTEIN CLASS: 5.1.3.13PROTEIN ASSOCIATION: RfbC
1. dTDP 4 dehydrorhamnose 3 5 epimerase, EC 5.1.3.13
   dTDP 4 dehydro 6 deoxy D glucose <-> dTDP 4 dehydro 6 deoxy L mannose  (cytosol)
   Genes: llmg_0207

GENE ASSOCIATION: llmg 1185PROTEIN CLASS: 4.1.1.20PROTEIN ASSOCIATION: LysA
1. diaminopimelate decarboxylase, EC 4.1.1.20
   meso 2 6 Diaminoheptanedioate + H -> CO2 + L Lysine  (cytosol)
   Genes: llmg_1185

GENE ASSOCIATION: llmg 0447PROTEIN CLASS: 1.2.7.1PROTEIN ASSOCIATION: NifJ
1. pyruvate synthase
   Pyruvate + ferrodoxin oxidized form 42 + CoA <-> Acetyl CoA + H + CO2 + ferrodoxin reduced form 42  (cytosol)
   Genes: llmg_0447

TransportGENE ASSOCIATION: ( llmg 1896 and llmg 1897 and llmg 1898 and llmg 1899 and llmg 1900 and llmg 1901 )PROTEIN CLASS: PROTEIN ASSOCIATION: Pst
1. phosphate transport via ABC system, EC 3.6.3.27
   Phosphate [extra_organism] + H2O [cytosol] + ATP [cytosol] -> 2 Phosphate [cytosol] + ADP [cytosol] + H [cytosol]
   Genes: llmg_1896 and llmg_1897 and llmg_1898 and llmg_1899 and llmg_1900 and llmg_1901

GENE ASSOCIATION: llmg 0523PROTEIN CLASS: PROTEIN ASSOCIATION: GlpT
1. Glycerol 3 phosphate phosphate antiporter
   Phosphate [cytosol] + sn Glycerol 3 phosphate [extra_organism] -> sn Glycerol 3 phosphate [cytosol] + Phosphate [extra_organism]
   Genes: llmg_0523

Amino Acid MetabolismGENE ASSOCIATION: llmg 1741PROTEIN CLASS: 6.1.1.4PROTEIN ASSOCIATION: LeuS
1. Leucyl tRNA synthetase, EC 6.1.1.4
   L Leucine + ATP + tRNA Leu -> Diphosphate + L Leucyl tRNA Leu + H + AMP  (cytosol)
   Genes: llmg_1741

GENE ASSOCIATION: ( ( llmg 0342 and llmg 0341 and llmg 0338 ) or ( llmg 0342 and llmg 0341 and llmg 0336 ) or ( llmg 0342 and llmg 0341 and llmg 0335 ) or ( llmg 0342 and llmg 0341 and llmg 0340 ) )PROTEIN CLASS: PROTEIN ASSOCIATION: ( MetI and MetN and Plp3 ) or ( MetI and MetN and Plp2 ) or ( MetI and MetN and Plp1 ) or ( MetI and MetN and Plp4 )
1. L methionine transport via ABC system
   H2O [cytosol] + L Methionine [extra_organism] + ATP [cytosol] -> ADP [cytosol] + Phosphate [cytosol] + L Methionine [cytosol] + H [cytosol]
   Genes: (llmg_0342 and llmg_0341 and llmg_0338) or (llmg_0342 and llmg_0341 and llmg_0336) or (llmg_0342 and llmg_0341 and llmg_0335) or (llmg_0342 and llmg_0341 and llmg_0340)

Amino Acid MetabolismGENE ASSOCIATION: llmg 1294PROTEIN CLASS: 4.2.1.19PROTEIN ASSOCIATION: HisB
1. imidazoleglycerol phosphate dehydratase, EC 4.2.1.19
   H + D erythro 1 Imidazol 4 yl glycerol 3 phosphate -> H2O + 3 Imidazol 4 yl 2 oxopropyl phosphate  (cytosol)
   Genes: llmg_1294

GENE ASSOCIATION: ( llmg 1477 and llmg 1478 )PROTEIN CLASS: 6.1.1.14PROTEIN ASSOCIATION: GlyQS
1. Glycyl tRNA synthetase, EC 6.1.1.14
   Glycine + tRNA Gly + ATP -> Diphosphate + H + Glycyl tRNA Gly + AMP  (cytosol)
   Genes: llmg_1477 and llmg_1478

GENE ASSOCIATION: llmg 0783PROTEIN CLASS: 4.3.2.2PROTEIN ASSOCIATION: PurB
1. adenylosuccinate lyase
   S 2 5 Amino 1 5 phospho D ribosyl imidazole 4 carboxamidosuccinate -> Fumarate + 5 Amino 1 5 Phospho D ribosyl imidazole 4 carboxamide  (cytosol)
   Genes: llmg_0783
2. adenylosuccinate lyase
   N6 1 2 Dicarboxyethyl AMP -> Fumarate + AMP  (cytosol)
   Genes: llmg_0783

GENE ASSOCIATION: llmg 0868PROTEIN CLASS: 2.2.1.1PROTEIN ASSOCIATION: Tkt
1. transketolase, EC 2.2.1.1
   alpha D Ribose 5 phosphate + D Xylulose 5 phosphate <-> Glyceraldehyde 3 phosphate + Sedoheptulose 7 phosphate  (cytosol)
   Genes: llmg_0868
2. transketolase, EC 2.2.1.1
   D Erythrose 4 phosphate + D Xylulose 5 phosphate <-> D Fructose 6 phosphate + Glyceraldehyde 3 phosphate  (cytosol)
   Genes: llmg_0868

GENE ASSOCIATION: llmg 0429PROTEIN CLASS: 1.15.1.1PROTEIN ASSOCIATION: SodA
1. superoxide dismutase
   2 H + 2 Superoxide -> O2 + Hydrogen peroxide  (cytosol)
   Genes: llmg_0429

GENE ASSOCIATION: llmg 0565PROTEIN CLASS: 2.6.1.52PROTEIN ASSOCIATION: SerC
1. O Phospho 4 hydroxy L threonine2 oxoglutarate aminotransferase, EC 2.6.1.52
   L Glutamate + 2 Oxo 3 hydroxy 4 phosphobutanoate <-> 2 Oxoglutarate + O Phospho 4 hydroxy L threonine  (cytosol)
   Genes: llmg_0565

Folate MetabolismGENE ASSOCIATION: llmg 0994PROTEIN CLASS: 2.1.2.3PROTEIN ASSOCIATION: PurH
1. phosphoribosylaminoimidazolecarboxamide formyltransferase, EC 2.1.2.3
   10 Formyltetrahydrofolate + 5 Amino 1 5 Phospho D ribosyl imidazole 4 carboxamide <-> 5 Formamido 1 5 phospho D ribosyl imidazole 4 carboxamide + 5 6 7 8 Tetrahydrofolate  (cytosol)
   Genes: llmg_0994

GENE ASSOCIATION: ( ( llmg 0511 and llmg 2392 and llmg 1679 ) or ( llmg 0511 and llmg 2392 and llmg 0358 ) )PROTEIN CLASS: PROTEIN ASSOCIATION: ( Pbp1A and Pbp2A and Pbp2B2 ) or ( Pbp1A and Pbp2A and Pbp2B1 )
1. peptidoglycan glycosyltransferase
   Undecaprenyl diphospho N acetylmuramoyl N acetylglucosamine L alanyl D glutamyl L lysyl D alanyl D alanine -> peptidoglycan + Undecaprenyl diphosphate  (cytosol)
   Genes: (llmg_0511 and llmg_2392 and llmg_1679) or (llmg_0511 and llmg_2392 and llmg_0358)

GENE ASSOCIATION: llmg 0744PROTEIN CLASS: 3.2.1.48PROTEIN ASSOCIATION: Agl
1. alpha glucoside glucohydrolase
   H2O + Sucrose -> D Fructose + D Glucose  (cytosol)
   Genes: llmg_0744

GENE ASSOCIATION: PROTEIN CLASS: 2.7.2.2PROTEIN ASSOCIATION:
1. Carbamate kinase
   CO2 + Ammonium + ATP -> Carbamoyl phosphate + ADP + 2 H  (cytosol)

GENE ASSOCIATION: llmg 1926PROTEIN CLASS: 2.5.1.19PROTEIN ASSOCIATION: AroA
1. 3 phosphoshikimate 1 carboxyvinyltransferase, EC 2.5.1.19
   Phosphoenolpyruvate + Shikimate 5 phosphate <-> 5 O 1 Carboxyvinyl 3 phosphoshikimate + Phosphate  (cytosol)
   Genes: llmg_1926

GENE ASSOCIATION: llmg 0543PROTEIN CLASS: 6.3.2.5PROTEIN ASSOCIATION: Dfp
1. phosphopantothenate cysteine ligase, EC 6.3.2.5
   CTP + L Cysteine + D 4 Phosphopantothenate -> Phosphate + CDP + N R 4 Phosphopantothenoyl L cysteine + H  (cytosol)
   Genes: llmg_0543

GENE ASSOCIATION: ( llmg 0463 or llmg 1217 )PROTEIN CLASS: 2.7.1.49PROTEIN ASSOCIATION: ( ThiD2 ) or ( ThiD1 )
1. hydroxymethylpyrimidine kinase ATP, EC 2.7.1.49
   ATP + 4 Amino 5 hydroxymethyl 2 methylpyrimidine -> ADP + 4 Amino 2 methyl 5 phosphomethylpyrimidine + H  (cytosol)
   Genes: llmg_0463 or llmg_1217

Folate MetabolismGENE ASSOCIATION: llmg 1334PROTEIN CLASS: 6.3.2.12PROTEIN ASSOCIATION: FolC1
1. dihydrofolate synthase, EC 6.3.2.12, 6.3.2.17
   L Glutamate + ATP + Dihydropteroate -> Phosphate + ADP + H + 7 8 Dihydrofolate  (cytosol)
   Genes: llmg_1334

Cell Envelope BiosynthesisGENE ASSOCIATION: llmg 0209PROTEIN CLASS: 4.2.1.46PROTEIN ASSOCIATION: RfbB
1. dTDPglucose 4 6 dehydratase, EC 4.2.1.46
   dTDPglucose -> H2O + dTDP 4 dehydro 6 deoxy D glucose  (cytosol)
   Genes: llmg_0209

Folate MetabolismGENE ASSOCIATION: llmg 1595PROTEIN CLASS: 6.3.4.3PROTEIN ASSOCIATION: Fhs
1. formate tetrahydrofolate ligase
   ATP + Formate + 5 6 7 8 Tetrahydrofolate -> ADP + Phosphate + 10 Formyltetrahydrofolate  (cytosol)
   Genes: llmg_1595

GENE ASSOCIATION: ( llmg 0955 or llmg 2432 )PROTEIN CLASS: 1.1.1.1PROTEIN ASSOCIATION: ( Adh ) or ( AdhE )
1. alcohol dehydrogenase ethanol NAD, EC 1.1.1.1, 1.1.1.71
   Ethanol + NAD+ <-> H + Nicotinamide adenine dinucleotide reduced + Acetaldehyde  (cytosol)
   Genes: llmg_0955 or llmg_2432

GENE ASSOCIATION: llmg 2455PROTEIN CLASS: 6.1.1.9PROTEIN ASSOCIATION: ValS
1. Valyl tRNA synthetase, EC 6.1.1.9
   tRNA Val + L Valine + ATP -> Diphosphate + L Valyl tRNA Val + H + AMP  (cytosol)
   Genes: llmg_2455

GENE ASSOCIATION: PROTEIN CLASS: 2.1.1.13PROTEIN ASSOCIATION:
1. methionine synthase, EC 2.1.1.13
   5 Methyltetrahydrofolate + L Homocysteine -> H + L Methionine + 5 6 7 8 Tetrahydrofolate  (cytosol)

Vitamins  Cofactor BiosynthesisGENE ASSOCIATION: llmg 2443PROTEIN CLASS: 2.7.7.3PROTEIN ASSOCIATION: KdtB
1. pantetheine phosphate adenylyltransferase
   H + ATP + Pantetheine 4 phosphate <-> Diphosphate + Dephospho CoA  (cytosol)
   Genes: llmg_2443

GENE ASSOCIATION: llmg 1430PROTEIN CLASS: 2.7.1.26PROTEIN ASSOCIATION: RibC
1. riboflavin kinase, EC 2.7.1.26
   ATP + Riboflavin -> ADP + H + flavin mononucleotide  (cytosol)
   Genes: llmg_1430

GENE ASSOCIATION: llmg 1764PROTEIN CLASS: 6.1.1.10PROTEIN ASSOCIATION: MetS
1. Methionyl tRNA synthetase, EC 6.1.1.10
   tRNA Met + ATP + L Methionine -> Diphosphate + H + L Methionyl tRNA Met + AMP  (cytosol)
   Genes: llmg_1764

GENE ASSOCIATION: llmg 1989PROTEIN CLASS: 6.3.2.13PROTEIN ASSOCIATION: MurE
1. UDP N acetylmuramoyl L alanyl D glutamyl meso 2 6 diaminopimelate synthetase, EC 6.3.2.13
   meso 2 6 Diaminoheptanedioate + UDP N acetylmuramoyl L alanyl D glutamate + ATP -> Phosphate + UDP N acetylmuramoyl L alanyl D gamma glutamyl meso 2 6 diaminopimelate + ADP + H  (cytosol)
   Genes: llmg_1989

Glycine and Serine MetabolismGENE ASSOCIATION: llmg 0567PROTEIN CLASS: 3.1.3.3PROTEIN ASSOCIATION: SerB
1. phosphoserine phosphatase L serine, EC 3.1.3.3
   H2O + O Phospho L serine -> L Serine + Phosphate  (cytosol)
   Genes: llmg_0567

GENE ASSOCIATION: llmg 0119PROTEIN CLASS: 2.3.1.51PROTEIN ASSOCIATION: PlsC
1. 1 Acyl glycerol 3 phosphate acyltransferase lactis specific specific
   0.09 Tetradecanoyl acyl carrier protein + 0.005 cis Tetradec 2 enoyl acyl carrier protein + 0.44 cis Octadec 2 enoyl acyl carrier protein + 0.01 Octadecanoyl acyl carrier protein + 0.295 Hexadecanoyl acyl carrier protein + 0.03 cis Hexadec 2 enoyl acyl carrier protein + 0.13 cyclopropanoyl octadecanoyl acyl carrier protein + 0.01 1 Acyl sn glycerol 3 phosphate lactis specific -> Acyl carrier Protein + 0.01 phosphatidic acid Lactis specific  (cytosol)
   Genes: llmg_0119

GENE ASSOCIATION: ( llmg 0462 or llmg 1431 or llmg 2518 or llmg 0384 or llmg 1524 or llmg 2396 or llmg 1194 )PROTEIN CLASS: 4.2.1.70PROTEIN ASSOCIATION: P 4.2.1.70
1. pseudouridylate synthase
   alpha D Ribose 5 phosphate + Uracil -> H2O + Pseudouridine 5 phosphate  (cytosol)
   Genes: llmg_0462 or llmg_1431 or llmg_2518 or llmg_0384 or llmg_1524 or llmg_2396 or llmg_1194
2. yUMP synthetase
   alpha D Ribose 5 phosphate + Uracil <-> H2O + Pseudouridine 5 phosphate  (cytosol)
   Genes: llmg_0462 or llmg_1431 or llmg_2518 or llmg_0384 or llmg_1524 or llmg_2396 or llmg_1194

GENE ASSOCIATION: ( llmg 1603 and ( llmg 1622 and llmg 1623 ) )PROTEIN CLASS: PROTEIN ASSOCIATION: ( TagB and TagGH )
1. CDP ribitol phosphoribitoltransferase 25 units with ribitol P
   25 CDPribitol + Undecaprenyl diphospho N acetylglucosamine N acetylmannosamine glycerolphosphate -> 25 H + undecaprenyl teichoic acid with ribitol + 25 CMP  (cytosol)
   Genes: llmg_1603 and (llmg_1622 and llmg_1623)

GENE ASSOCIATION: llmg 2321PROTEIN CLASS: 1.2.3.3PROTEIN ASSOCIATION: PoxL
1. pyruvate oxidase
   Pyruvate + Phosphate + O2 + H -> Acetyl phosphate + CO2 + Hydrogen peroxide  (cytosol)
   Genes: llmg_2321

Transport  ExtracellularGENE ASSOCIATION: llmg 0910PROTEIN CLASS: PROTEIN ASSOCIATION: AmtB
1. ammonia transport via diffusion
   Ammonium [extra_organism] <-> Ammonium [cytosol]
   Genes: llmg_0910

GENE ASSOCIATION: llmg 0291PROTEIN CLASS: 2.3.1.89PROTEIN ASSOCIATION: DapD
1. apolipoprotein N acyl transferase
   Acetyl CoA + H2O + 2 3 4 5 Tetrahydrodipicolinate <-> CoA + N Acetyl L 2 amino 6 oxopimelate  (cytosol)
   Genes: llmg_0291

GENE ASSOCIATION: llmg 1329PROTEIN CLASS: 1.1.1.158PROTEIN ASSOCIATION: MurB
1. UDP N acetylenolpyruvoylglucosamine reductase, EC 1.3.1.98
   Nicotinamide adenine dinucleotide phosphate reduced + H + UDP N acetyl 3 O 1 carboxyvinyl D glucosamine -> NADP+ + UDP N acetylmuramate  (cytosol)
   Genes: llmg_1329

GENE ASSOCIATION: llmg 1927PROTEIN CLASS: 1.3.1.12PROTEIN ASSOCIATION: TyrA
1. prephenate dehydrogenase, EC 1.3.1.12
   NAD+ + Prephenate -> Nicotinamide adenine dinucleotide reduced + 3 4 Hydroxyphenyl pyruvate + CO2  (cytosol)
   Genes: llmg_1927

GENE ASSOCIATION: llmg 1218PROTEIN CLASS: 2.5.1.3PROTEIN ASSOCIATION: ThiE
1. thiamine phosphate diphosphorylase, EC 2.5.1.3
   4 Methyl 5 2 phosphoethyl thiazole + H + 2 Methyl 4 amino 5 hydroxymethylpyrimidine diphosphate -> Diphosphate + Thiamin monophosphate  (cytosol)
   Genes: llmg_1218

GENE ASSOCIATION: llmg 0879PROTEIN CLASS: 2.3.1.57PROTEIN ASSOCIATION: SpeG
1. Spermidine acetyltransferase, EC 2.3.1.57
   Acetyl CoA + Spermidine -> H + CoA + N1 Acetylspermidine  (cytosol)
   Genes: llmg_0879
2. Spermidine acetyltransferase N8, EC 2.3.1.57, 2.6.1.29
   Acetyl CoA + Spermidine -> N8 Acetylspermidine + H + CoA  (cytosol)
   Genes: llmg_0879

GENE ASSOCIATION: llmg 0139PROTEIN CLASS: 4.3.2.1PROTEIN ASSOCIATION: ArgH
1. argininosuccinate lyase, EC 4.3.2.1
   N omega L Arginino succinate <-> Fumarate + L Arginine  (cytosol)
   Genes: llmg_0139

GENE ASSOCIATION: llmg 1820PROTEIN CLASS: 2.7.2.4PROTEIN ASSOCIATION: ThrA
1. aspartate kinase, EC 2.7.2.4
   ATP + L Aspartate <-> ADP + 4 Phospho L aspartate  (cytosol)
   Genes: llmg_1820

GENE ASSOCIATION: llmg 2313PROTEIN CLASS: 3.5.3.6PROTEIN ASSOCIATION: ArcA
1. arginine deiminase, EC 3.5.3.6
   H2O + L Arginine -> L Citrulline + H + Ammonia  (cytosol)
   Genes: llmg_2313

Alternate Carbon MetabolismGENE ASSOCIATION: llmg 1062PROTEIN CLASS: 4.1.2.4PROTEIN ASSOCIATION: DeoC
1. deoxyribose phosphate aldolase, EC 4.1.2.4
   2 Deoxy D ribose 5 phosphate -> Acetaldehyde + Glyceraldehyde 3 phosphate  (cytosol)
   Genes: llmg_1062

GENE ASSOCIATION: ( llmg 0517 or llmg 0326 )PROTEIN CLASS: 2.5.1.7PROTEIN ASSOCIATION: ( MurA2 ) or ( MurA1 )
1. UDP N acetylglucosamine 1 carboxyvinyltransferase, EC 2.5.1.7
   Phosphoenolpyruvate + UDP N acetyl D glucosamine -> Phosphate + UDP N acetyl 3 O 1 carboxyvinyl D glucosamine  (cytosol)
   Genes: llmg_0517 or llmg_0326

GENE ASSOCIATION: llmg 1063PROTEIN CLASS: 3.5.4.5PROTEIN ASSOCIATION: Cdd
1. cytidine deaminase, EC 3.5.4.5
   H2O + H + Cytidine -> Uridine + Ammonium  (cytosol)
   Genes: llmg_1063

GENE ASSOCIATION: llmg 0224PROTEIN CLASS: 5.4.99.9PROTEIN ASSOCIATION: Glf
1. UDPgalactopyranose mutase, EC 5.4.99.9
   UDPgalactose -> UDP D galacto 1 4 furanose  (cytosol)
   Genes: llmg_0224

GENE ASSOCIATION: llmg 1346PROTEIN CLASS: 2.4.2.22PROTEIN ASSOCIATION: Xpt
1. xanthine phosphoribosyltransferase, EC 2.4.2.22, 2.4.2.8
   5 Phospho alpha D ribose 1 diphosphate + Xanthine -> Diphosphate + Xanthosine 5 phosphate  (cytosol)
   Genes: llmg_1346

GENE ASSOCIATION: PROTEIN CLASS: 2.3.1.15PROTEIN ASSOCIATION:
1. glycerol 3 phosphate acyltransferase Lactis specific
   0.09 Tetradecanoyl acyl carrier protein + 0.005 cis Tetradec 2 enoyl acyl carrier protein + 0.44 cis Octadec 2 enoyl acyl carrier protein + 0.01 Octadecanoyl acyl carrier protein + 0.295 Hexadecanoyl acyl carrier protein + 0.03 cis Hexadec 2 enoyl acyl carrier protein + 0.13 cyclopropanoyl octadecanoyl acyl carrier protein + sn Glycerol 3 phosphate -> Acyl carrier Protein + 0.01 1 Acyl sn glycerol 3 phosphate lactis specific  (cytosol)

Folate MetabolismGENE ASSOCIATION: llmg 1693PROTEIN CLASS: 1.5.1.5PROTEIN ASSOCIATION: FolD
1. methylenetetrahydrofolate dehydrogenase NADP, EC 1.5.1.5
   5 10 Methylenetetrahydrofolate + NADP+ <-> Nicotinamide adenine dinucleotide phosphate reduced + 5 10 Methenyltetrahydrofolate  (cytosol)
   Genes: llmg_1693

Folate MetabolismGENE ASSOCIATION: llmg 1693PROTEIN CLASS: 3.5.4.9PROTEIN ASSOCIATION: FolD
1. methenyltetrahydrofolate cyclohydrolase, EC 1.5.1.15, 3.5.4.9
   H2O + 5 10 Methenyltetrahydrofolate <-> H + 10 Formyltetrahydrofolate  (cytosol)
   Genes: llmg_1693

GENE ASSOCIATION: llmg 0361PROTEIN CLASS: 6.3.2.10PROTEIN ASSOCIATION: MurF
1. UDP N acetylmuramoyl L alanyl D glutamyl L lysyl D alanyl D alanine synthetase alpha glutamate, EC 6.3.2.10
   D Alanyl D alanine + UDP N acetylmuramoyl L alanyl D glutamyl L lysine + ATP -> ADP + Phosphate + UDP N acetylmuramoyl L alanyl D glutamyl L lysyl D alanyl D alanine  (cytosol)
   Genes: llmg_0361

GENE ASSOCIATION: ( llmg 1278 or llmg 1279 or llmg 1276 )PROTEIN CLASS: PROTEIN ASSOCIATION: IlvA
1. L threonine deaminase, EC 4.3.1.19
   L Threonine -> 2 Oxobutanoate + Ammonium  (cytosol)
   Genes: llmg_1278 or llmg_1279 or llmg_1276

GENE ASSOCIATION: llmg 0630PROTEIN CLASS: 2.7.1.24PROTEIN ASSOCIATION: CoaE
1. dephospho CoA kinase, EC 2.7.1.24
   ATP + Dephospho CoA -> ADP + H + CoA  (cytosol)
   Genes: llmg_0630

GENE ASSOCIATION: ( llmg 1979 and llmg 1978 )PROTEIN CLASS: PROTEIN ASSOCIATION: ( GltP and GltQ )
1. L glutamate transport via ABC system, EC 3.6.3.21
   L Glutamate [extra_organism] + H2O [cytosol] + ATP [cytosol] -> L Glutamate [cytosol] + Phosphate [cytosol] + ADP [cytosol] + H [cytosol]
   Genes: llmg_1979 and llmg_1978

Arginine and Proline MetabolismGENE ASSOCIATION: llmg 2073PROTEIN CLASS: 3.2.2.16PROTEIN ASSOCIATION: Mtn
1. methylthioadenosine nucleosidase, EC 3.2.2.16, 3.2.2.9
   H2O + 5 Methylthioadenosine -> Adenine + 5 Methylthio D ribose  (cytosol)
   Genes: llmg_2073

GENE ASSOCIATION: llmg 0451PROTEIN CLASS: 5.4.2.2PROTEIN ASSOCIATION: GlmM
1. phosphoglucomutase, EC 5.4.2.2, 5.4.2.5, 5.4.2.8
   D Glucose 1 phosphate <-> D Glucose 6 phosphate  (cytosol)
   Genes: llmg_0451

GENE ASSOCIATION: ( llmg 0463 or llmg 1217 )PROTEIN CLASS: 2.7.4.7PROTEIN ASSOCIATION: ( ThiD2 ) or ( ThiD1 )
1. phosphomethylpyrimidine kinase, EC 2.7.4.7
   4 Amino 2 methyl 5 phosphomethylpyrimidine + ATP -> ADP + 2 Methyl 4 amino 5 hydroxymethylpyrimidine diphosphate  (cytosol)
   Genes: llmg_0463 or llmg_1217

GENE ASSOCIATION: ( llmg 2307 or llmg 2311 )PROTEIN CLASS: PROTEIN ASSOCIATION: ( ArcD2 ) or ( ArcD1 )
1. Arginineornithine antiporter
   L Arginine [extra_organism] + L Ornithine [cytosol] <-> L Arginine [cytosol] + L Ornithine [extra_organism]
   Genes: llmg_2307 or llmg_2311

Amino Acid MetabolismGENE ASSOCIATION: llmg 1181PROTEIN CLASS: 2.6.1.42PROTEIN ASSOCIATION: IlvE
1. leucine transaminase, EC 2.6.1.42, 2.6.1.6, 2.6.1.67
   L Leucine + 2 Oxoglutarate <-> L Glutamate + 4 Methyl 2 oxopentanoate  (cytosol)
   Genes: llmg_1181